KBase model GCF_001548055.1: Citrate cycle (TCA cycle)
Organism: Sulfurospirillum cavolei
8 reactions and 8 genes.
The model file names no subsystems; reactions are grouped by the subsystem or pathway that their identifiers have in BiGG, VMH, KEGG or MetaCyc, so a group may be only a fragment of its pathway.

1. (S)-malate:NAD+ oxidoreductase, EC 1.1.1.299, 1.1.1.37
   NAD + L-Malate <=> NADH + Oxaloacetate + H+  (cytosol)
   Genes: UCH003_RS05990

2. acetyl-CoA:oxaloacetate C-acetyltransferase (thioester-hydrolysing), EC 2.3.3.1, 2.3.3.16, 2.3.3.3
   H2O + Acetyl-CoA + Oxaloacetate => CoA + H+ + Citrate  (cytosol)
   Genes: UCH003_RS00485

3. citrate hydro-lyase (cis-aconitate-forming), EC 4.2.1.3, 4.2.1.4
   Citrate <=> H2O + cis-Aconitate  (cytosol)
   Genes: UCH003_RS06520

4. isocitrate hydro-lyase (cis-aconitate-forming), EC 4.2.1.3
   Isocitrate <=> H2O + cis-Aconitate  (cytosol)
   Genes: UCH003_RS06520

5. Succinate:CoA ligase (ADP-forming), EC 6.2.1.5
   ATP + CoA + Succinate <=> ADP + Phosphate + Succinyl-CoA  (cytosol)
   Genes: UCH003_RS05985 and UCH003_RS05980

6. (S)-malate hydro-lyase (fumarate-forming), EC 4.2.1.2
   L-Malate <=> H2O + Fumarate  (cytosol)
   Genes: UCH003_RS06130 and UCH003_RS06135

7. Isocitrate:NADP+ oxidoreductase (decarboxylating), EC 1.1.1.42
   NADP + Isocitrate <=> NADPH + H+ + Oxalosuccinate  (cytosol)
   Genes: UCH003_RS05995

8. oxalosuccinate carboxy-lyase (2-oxoglutarate-forming), EC 1.1.1.42, 4.1.1.-
   H+ + Oxalosuccinate => CO2 + 2-Oxoglutarate  (cytosol)
   Genes: UCH003_RS05995